A KEGG organism pathway
Organism: Francisella tularensis subsp. holarctica VT68 (Prokaryotes > Bacteria > other Gammaproteobacteria > Francisella)
Derived from the reference map by orthology, which does not show that the pathway is active here.

[Reactions]
  D-Glucose 1-phosphate => UDP-glucose. UTP + D-Glucose 1-phosphate <=> Diphosphate + UDP-glucose (R00289, EC 2.7.7.9). Catalysed by UTP--glucose-1-phosphate uridylyltransferase: galU (CH67_1737).
  D-Ribulose 5-phosphate <=> D-Xylulose 5-phosphate (R01529, EC 5.1.3.1). Catalysed by ribulose-phosphate 3-epimerase: rpe (CH67_1830).

Name of this pathway: Pentose and glucuronate interconversions - Francisella tularensis subsp. holarctica VT68
KEGG pathway ftv00040
Class: Metabolism > Carbohydrate metabolism
